gimme_output (diCenzo-GC/Tn-Core): Glycolysis / Gluconeogenesis
Organism: an organism or community that the file does not name
18 reactions and 24 genes.
The model file names no subsystems; reactions are grouped by the subsystem or pathway that their identifiers have in BiGG, VMH, KEGG or MetaCyc, so a group may be only a fragment of its pathway.

1. 2-Phospho-D-glycerate hydro-lyase, EC 4.2.1.11
   2-Phospho-D-glycerate <-> H2O + Phosphoenolpyruvate  (cytosol)
   Genes: smc01028
   Note: PROTEIN_ASSOCIATION:eno;KEGG_RID:R00658;PROTEIN_CLASS:4.2.1.11

2. ATP:pyruvate O2-phosphotransferase, EC 2.7.1.40
   ATP + Pyruvate <-> ADP + Phosphoenolpyruvate  (cytosol)
   Genes: smc04005
   Note: PROTEIN_ASSOCIATION:pykA;KEGG_RID:R00200;PROTEIN_CLASS:2.7.1.40

3. alpha-D-Glucose 1-phosphate 1,6-phosphomutase, EC 5.4.2.2, 5.4.2.5
   Glucose-1-phosphate <-> D-glucose-6-phosphate  (cytosol)
   Genes: smc03925
   Note: PROTEIN_ASSOCIATION:pgm;KEGG_RID:R00959;PROTEIN_CLASS:5.4.2.2

4. alpha-D-Glucose 6-phosphate ketol-isomerase, EC 5.1.3.15, 5.3.1.9
   D-glucose-6-phosphate <-> beta-D-Glucose 6-phosphate  (cytosol)
   Genes: smc02163
   Note: PROTEIN_ASSOCIATION:pgi;KEGG_RID:R02739;PROTEIN_CLASS:5.1.3.15

5. beta-D-Glucose 6-phosphate ketol-isomerase, EC 5.3.1.9
   beta-D-Glucose 6-phosphate <-> D-fructose-6-phosphate  (cytosol)
   Genes: smc02163
   Note: PROTEIN_ASSOCIATION:pgi;KEGG_RID:R03321;PROTEIN_CLASS:5.3.1.9

6. ATP:D-glucose 6-phosphotransferase, EC 2.7.1.1, 2.7.1.2
   ATP + beta-D-Glucose <-> ADP + beta-D-Glucose 6-phosphate  (cytosol)
   Genes: smc02835
   Note: PROTEIN_ASSOCIATION:glk;KEGG_RID:R01600;PROTEIN_CLASS:2.7.1.1

7. alpha-D-Glucose 1-epimerase, EC 5.1.3.3
   D-Glucose -> beta-D-Glucose  (cytosol)
   Genes: smc03798
   Note: PROTEIN_ASSOCIATION:galM;KEGG_RID:R01602;PROTEIN_CLASS:5.1.3.3 Closed in the default model.

8. Acetaldehyde:NAD+ oxidoreductase, EC 1.2.1.3, 1.2.1.5
   Acetaldehyde + H2O + NAD -> 2 H+ + Acetate + NADH  (cytosol)
   Genes: sma0796 or sma0220
   Note: PROTEIN_ASSOCIATION:(sma0796 or sma0220);KEGG_RID:R00710;PROTEIN_CLASS:1.2.1.3 Closed in the default model.

9. Acetate:CoA ligase (AMP-forming), EC 6.2.1.1
   H+ + ATP + Acetate + CoA -> Acetyl-CoA + PPi + AMP  (cytosol)
   Genes: smc04093 or smc04095 or smc00741
   Note: PROTEIN_ASSOCIATION:(acsA1 or smc04095 or smc00741);KEGG_RID:R00235;PROTEIN_CLASS:6.2.1.1 Closed in the default model.

10. acetyl-CoA:enzyme N6-(dihydrolipoyl)lysine S-acetyltransferase, EC 2.3.1.12
   Acetyl-CoA + Dihydrolipoamide <-> CoA + S-Acetyldihydrolipoamide  (cytosol)
   Genes: smc01032
   Note: PROTEIN_ASSOCIATION:pdhB;KEGG_RID:R02569;PROTEIN_CLASS:2.3.1.12

11. 2-(alpha-Hydroxyethyl)thiamine diphosphate:lipoamide, EC 1.2.4.1
   Lipoamide + 2-Hydroxyethyl-ThPP <-> TPP + S-Acetyldihydrolipoamide  (cytosol)
   Genes: smc01031 and smc01030
   Note: PROTEIN_ASSOCIATION:(pdhAb and pdhAa);KEGG_RID:R03270;PROTEIN_CLASS:1.2.4.1

12. pyruvate:thiamin diphosphate acetaldehydetransferase, EC 1.2.4.1, 2.2.1.6, 4.1.1.1
   H+ + Pyruvate + TPP -> CO2 + 2-Hydroxyethyl-ThPP  (cytosol)
   Genes: (smc01431 and smc01430) or (smc01031 and smc01030)
   Note: PROTEIN_ASSOCIATION:((ilvI and ilvH) or (pdhAb and pdhAa));KEGG_RID:R00014;PROTEIN_CLASS:2.2.1.6

13. 2-Phospho-D-glycerate 2,3-phosphomutase, EC 5.4.2.1, 5.4.2.11, 5.4.2.12
   2-Phospho-D-glycerate <-> 3-Phosphoglycerate  (cytosol)
   Genes: smc02838 or smc00006 or sma0527
   Note: PROTEIN_ASSOCIATION:(gpmA or gpmB or sma0527);KEGG_RID:R01518;PROTEIN_CLASS:5.4.2.4

14. ATP:3-phospho-D-glycerate 1-phosphotransferase, EC 2.7.2.3
   H+ + ATP + 3-Phosphoglycerate <-> ADP + 1,3-Bisphospho-D-glycerate  (cytosol)
   Genes: smc03981
   Note: PROTEIN_ASSOCIATION:pgk;KEGG_RID:R01512;PROTEIN_CLASS:2.7.2.3

15. D-Glyceraldehyde-3-phosphate:NADP+ oxidoreductase(phosphorylating), EC 1.2.1.13, 1.2.1.59
   NADPH + 1,3-Bisphospho-D-glycerate -> NADP + Phosphate + Glyceraldehyde3-phosphate  (cytosol)
   Genes: smc03979
   Note: PROTEIN_ASSOCIATION:gap;KEGG_RID:R01063;PROTEIN_CLASS:1.2.1.13

16. D-Glyceraldehyde-3-phosphate:NAD+ oxidoreductase(phosphorylating), EC 1.2.1.12, 1.2.1.59
   NAD + Phosphate + Glyceraldehyde3-phosphate <-> NADH + 1,3-Bisphospho-D-glycerate  (cytosol)
   Genes: smc03979
   Note: PROTEIN_ASSOCIATION:gap;KEGG_RID:R01061;PROTEIN_CLASS:1.2.1.13

17. D-Glyceraldehyde-3-phosphate ketol-isomerase, EC 5.3.1.1
   Glyceraldehyde3-phosphate <-> Glycerone-phosphate  (cytosol)
   Genes: smc01614 or smc01023
   Note: PROTEIN_ASSOCIATION:(tpiB or tpiA);KEGG_RID:R01015;PROTEIN_CLASS:5.3.1.1

18. ATP:oxaloacetate carboxy-lyase (transphosphorylating), EC 4.1.1.49
   H+ + ATP + Oxaloacetate -> ADP + CO2 + Phosphoenolpyruvate  (cytosol)
   Genes: smc02562
   Note: PROTEIN_ASSOCIATION:pckA;KEGG_RID:R00341;PROTEIN_CLASS:4.1.1.49 Closed in the default model.

Genes: smc01028, smc03925, smc03798, sma0796, sma0220, smc02163, smc03979, smc01431, smc01430, smc01031, smc01030, smc04093, smc04095, smc00741, smc02835, smc01032, smc02838, smc00006, sma0527, smc04005, smc02562, smc03981, smc01614, smc01023